Thiamine metabolism in Saccharomyces cerevisiae S288C
Subsystem of iaz_sbml3 (SystemsBioinformatics/cbmpy), a genome-scale metabolic model of Saccharomyces cerevisiae S288C. It holds 9 reactions and 2 genes.
The model file names no subsystems; reactions are grouped by the subsystem or pathway that their identifiers have in BiGG, VMH, KEGG or MetaCyc, so a group may be only a fragment of its pathway.

1. thiamin diphosphatase extracellular, EC 3.1.3.2
   2 H2O + Thiamine diphosphate => H + 2 Phosphate + Thiamin  (extra_organism)
   Genes: PHO3 [YBR092C]

2. thiamin phosphatase, EC 3.1.3.2
   H2O + Thiamin monophosphate => Phosphate + Thiamin  (cytosol)

3. thiamine diphosphokinase, EC 2.7.6.2
   ATP + Thiamin => AMP + H + Thiamine diphosphate  (cytosol)
   Genes: THI80 [YOR143C]

4. thiamine diphosphate kinase, EC 2.7.4.15, 2.7.6.2
   ATP + Thiamine diphosphate => ADP + Thiamin triphosphate  (cytosol)
   Genes: THI80 [YOR143C]

5. thiaminase, EC 3.5.99.2
   H2O + Thiamin => 4 Amino 5 hydroxymethyl 2 methylpyrimidine + 4 Methyl 5 2 hydroxyethyl thiazole + H  (cytosol)

6. thiamin phosphatase extracellular, EC 3.1.3.2
   H2O + Thiamin monophosphate => Phosphate + Thiamin  (extra_organism)
   Genes: PHO3 [YBR092C]

7. thiazole phosphate synthesis xylulose 5 phosphate yeast specific
   O Acetyl L homoserine + L Cysteine + Glycine + H + D Xylulose 5 phosphate => 4 Aminobutanoate + 4 Methyl 5 2 phosphoethyl thiazole + Acetate + CO2 + 3 H2O + Ammonium + Pyruvate  (cytosol)

8. thiazole phosphate synthesis ribose 5 phosphate yeast specifc
   O Acetyl L homoserine + L Cysteine + Glycine + H + alpha D Ribose 5 phosphate => 4 Aminobutanoate + 4 Methyl 5 2 phosphoethyl thiazole + Acetate + CO2 + 3 H2O + Ammonium + Pyruvate  (cytosol)

9. 4 amino 5 hydroxymethyl 2 methylpyrimidine synthetase
   5 amino 1 5 phospho D ribosyl imidazole + 2 H => 4 Amino 5 hydroxymethyl 2 methylpyrimidine + Glycolaldehyde + Phosphate  (cytosol)

Genes: PHO3, THI80